Path2Models BMID000000141835: beta-Alanine metabolism
Organism: Gallibacterium anatis (strain UMN179)
7 reactions and 7 genes.
The model assigns no subsystems; reactions are grouped by the KEGG pathway of their KEGG reaction, so a group may be only a fragment of its pathway. Arrows are two-way because the pipeline did not curate directions.

reaction | equation | compartment | EC | gene rule | PMID
MNXR337_i: 4-aminobutanal:NAD+ 1-oxidoreductase | H2O + 4-ammoniobutanal + NAD(+) <-> 2 H(+) + NADH(2-) + 4-aminobutanoate | intracellular | 1.2.1.-, 1.2.1.19, 1.2.1.3 | UMN179_01968 or MetaCyc_GHKG_1710_MONOMER | -
MNXR3607_i: 3-Oxopropanoate:NAD+ oxidoreductase (decarboxylating, CoA-acetylating) | CoA + 3-oxopropanoate + NAD(+) <-> NADH(2-) + CO(2) + acetyl-CoA(4-) | intracellular | 1.2.1.-, 1.2.1.18, 1.2.1.27 | UMN179_01458 | -
MNXR5704_i: 3-Oxopropanoate:NADP+ oxidoreductase (decarboxylating, CoA-acetylating) | CO(2) + acetyl-CoA(4-) + NADPH <-> CoA + 3-oxopropanoate + NADP(+) | intracellular | 1.2.1.-, 1.2.1.18 | UMN179_01458 | -
MNXR32735_i: beta-alanine:2-oxoglutarate aminotransferase | 3-oxopropanoate + L-glutamate <-> beta-alanine zwitterion + 2-oxoglutarate | intracellular | 2.6.1.19, 2.6.1.55 | UMN179_01163 or MetaCyc_GHKG_1201_MONOMER or MetaCyc_GHKG_2018_MONOMER | -
MNXR938_i: 3-aminopropanal:NAD+ oxidoreductase | H2O + 3-ammoniopropanal + NAD(+) <-> 2 H(+) + NADH(2-) + beta-alanine zwitterion | intracellular | 1.2.1.-, 1.2.1.19, 1.2.1.3, 1.2.1.5, 1.2.1.8 | UMN179_01968 | -
MNXR738_i: L-Alanine:3-oxopropanoate aminotransferase | 3-oxopropanoate + L-alanine zwitterion <-> beta-alanine zwitterion + pyruvate | intracellular | 2.6.1.18 | UMN179_01163 | -
MNXR4458_i: 3-Hydroxypropionyl-CoA hydro-lyase | H2O + acryloyl-CoA(4-) <-> 3-hydroxypropanoyl-CoA(4-) | intracellular | 4.2.1.116, 4.2.1.17 | UMN179_01473 | -

Genes: UMN179_01968, MetaCyc_GHKG_1710_MONOMER, UMN179_01473, UMN179_01458, UMN179_01163, MetaCyc_GHKG_1201_MONOMER, MetaCyc_GHKG_2018_MONOMER